Pseudomonas_aeruginosa_H47921_SEED_model (liaochen1988/Source_code_for_Pseudomonas_Metabolomics_Paper): Glycerolipid metabolism
Organism: Pseudomonas aeruginosa
4 reactions and 19 genes.
The model file names no subsystems; reactions are grouped by the subsystem or pathway that their identifiers have in BiGG, VMH, KEGG or MetaCyc, so a group may be only a fragment of its pathway.

- ATP + Glycerol ⇌ ADP + H+ + Glycerol-3-phosphate in the cytosol_0. ATP:glycerol 3-phosphotransferase (EC 2.7.1.30), encoded by fig|287.6621.peg.2129 or fig|287.6621.peg.1559 or fig|287.6621.peg.1562.
- NAD + Glycerol ⇌ NADH + H+ + D-Glyceraldehyde in the cytosol_0. Glycerol:NAD+ oxidoreductase (EC 1.1.1.-, 1.1.1.1, 1.1.1.21), encoded by fig|287.6621.peg.3099 or fig|287.6621.peg.6039 or fig|287.6621.peg.6289 or fig|287.6621.peg.4440 or fig|287.6621.peg.3310 or fig|287.6621.peg.3471.
- H2O + NAD + D-Glyceraldehyde → NADH + 2 H+ + Glycerate in the cytosol_0. D-Glyceraldehyde:NAD+ oxidoreductase (EC 1.2.1.3), encoded by fig|287.6621.peg.3303 or fig|287.6621.peg.232 or fig|287.6621.peg.459 or fig|287.6621.peg.4904 or fig|287.6621.peg.3463 or fig|287.6621.peg.1052 or fig|287.6621.peg.2546 or fig|287.6621.peg.878 or fig|287.6621.peg.6170.
- NAD + 1,3-Propanediol ⇌ NADH + H+ + 3-Hydroxypropanal in the cytosol_0. propane-1,3-diol:NAD+ 1-oxidoreductase (EC 1.1.1.202), encoded by fig|287.6621.peg.3184 or fig|287.6621.peg.3184.